1776047.0 (lanl/friendlyNets): Valine, leucine and isoleucine degradation
Organism: Clostridium sp. C105KSO15
4 reactions and 2 genes.
The model file names no subsystems; reactions are grouped by the subsystem or pathway that their identifiers have in BiGG, VMH, KEGG or MetaCyc, so a group may be only a fragment of its pathway.

reaction | equation | compartment | EC | gene rule | PMID
rxn01355_c0: Propanoyl-CoA:carbon-dioxide ligase (ADP-forming) | Propionyl-CoA + ATP + H2CO3 → D-methylmalonyl-CoA + ADP + Phosphate + H+ | cytosol | 6.4.1.3 | WP_089992745.1 | -
rxn01575_c0: L-Isoleucine:2-oxoglutarate aminotransferase | L-Isoleucine + 2-Oxoglutarate ⇌ 3MOP + L-Glutamate | cytosol | 2.6.1.42 | WP_089992949.1 | -
rxn00903_c0: L-Valine:2-oxoglutarate aminotransferase | L-Valine + 2-Oxoglutarate ⇌ L-Glutamate + 3-Methyl-2-oxobutanoate | cytosol | 2.6.1.42, 2.6.1.6 | WP_089992949.1 | -
rxn00806_c0: L-Leucine:2-oxoglutarate aminotransferase | 2-Oxoglutarate + L-Leucine ⇌ 4MOP + L-Glutamate | cytosol | 2.6.1.42, 2.6.1.6, 2.6.1.67 | WP_089992949.1 | -

Genes: WP_089992745.1, WP_089992949.1